Alanine and aspartate metabolism in Grimontia hollisae CIP 101886
Subsystem of AGORA 1.03 Grimontia hollisae CIP 101886, a genome-scale metabolic model of Grimontia hollisae CIP 101886. It holds 12 reactions and 14 genes.

1. Alanine glyoxylate aminotransferase (irreversible) (AGTi), EC 2.6.1.44
   L-alanine + glyoxylate -> Glycine + pyruvate  (cytosol)
   Genes: g.2925.peg.3520 and g.2925.peg.3520

2. Alanine dehydrogenase (EC 1.4.1.1) (ALAD_R)
   L-alanine + Water + Nicotinamide adenine dinucleotide <-> proton + Nicotinamide adenine dinucleotide - reduced + Ammonium + pyruvate  (cytosol)
   Genes: g.2925.peg.788

3. Alanine Racemase (ALAR), EC 5.1.1.1
   L-alanine <-> D-alanine  (cytosol)
   Genes: 675812.3.peg.2133

4. D-alanine--D-alanine ligase (EC 6.3.2.4) (ALAALA)
   2 D-alanine + ATP -> ADP + D-Alanyl-D-alanine + proton + hydrogenphosphate  (cytosol)
   Genes: unknown gene

5. D-Amino acid dehydrogenase (DAAD), EC 1.4.99.1
   D-alanine + Flavin adenine dinucleotide oxidized + Water -> Flavin adenine dinucleotide reduced + Ammonium + pyruvate  (cytosol)
   Genes: g.2925.peg.602

6. N-Acetyl-L-Aspartate Amidohydrolase (NACASPAH), EC 3.5.1.14, 3.5.1.15
   N-acetyl-L-aspartate(2-) + Water -> acetate + L-aspartate(1-)  (cytosol)
   Genes: g.2925.peg.2252

7. argininosuccinate synthase, reversible (ARGSSr)
   L-aspartate(1-) + ATP + L-citrulline <-> AMP + N(omega)-(L-Arginino)succinate + proton + Diphosphate  (cytosol)
   Genes: 675812.3.peg.418

8. Argininosuccinate Lyase (ARGSL), EC 4.3.2.1
   N(omega)-(L-Arginino)succinate <-> L-argininium(1+) + Fumarate  (cytosol)
   Genes: 675812.3.peg.417

9. Asparagine Synthase (Glutamine-Hydrolysing) (ASNS1), EC 6.3.5.4
   L-aspartate(1-) + ATP + L-glutamine + Water -> AMP + L-asparagine + L-glutamate(1-) + proton + Diphosphate  (cytosol)
   Genes: 675812.3.peg.3244

10. L-Asparagine Amidohydrolase / Cyanoamino Acid Metabolism / Nitrogen Metabolism Ec:3.5.1.1 Ec:3.5.1.38 (r0127)
   L-asparagine + Water -> L-aspartate(1-) + Ammonium  (cytosol)
   Genes: 675812.3.peg.1563

11. L-aspartase (ASPT), EC 4.3.1.1
   L-aspartate(1-) -> Fumarate + Ammonium  (cytosol)
   Genes: 675812.3.peg.1929 or 675812.3.peg.424 or 675812.3.peg.895

12. Aspartate Transaminase (ASPTA), EC 2.6.1.1
   2-Oxoglutarate + L-aspartate(1-) <-> L-glutamate(1-) + Oxaloacetate  (cytosol)
   Genes: 675812.3.peg.1121 or 675812.3.peg.2971

Genes: g.2925.peg.3520, g.2925.peg.788, 675812.3.peg.2133, 675812.3.peg.417, 675812.3.peg.418, 675812.3.peg.3244, 675812.3.peg.1929, 675812.3.peg.424, 675812.3.peg.895, 675812.3.peg.1121, 675812.3.peg.2971, g.2925.peg.602, g.2925.peg.2252, 675812.3.peg.1563